EMBL GEMs Gardnerella vaginalis 409 05: Inorganic Ion Transport and Metabolism
Organism: Gardnerella vaginalis 409 05
15 reactions and 6 genes.
The model file names no subsystems; reactions are grouped by the subsystem or pathway that their identifiers have in BiGG, VMH, KEGG or MetaCyc, so a group may be only a fragment of its pathway.

1. Chloride transport out via proton antiport (2:1) (periplasm)
   H+ [cytosol] + 2 Chloride [periplasm] => 2 Chloride [cytosol] + H+ [periplasm]
   Genes: WP_012913741.1

2. Ferroxidase, EC 1.16.3.1
   4 Fe2+ + 4 H+ + O2 => 4 Fe3+ + 2 H2O  (periplasm)

3. Potassium transport in via proton symport (periplasm)
   H+ [periplasm] + Potassium [periplasm] => H+ [cytosol] + Potassium [cytosol]
   Genes: WP_012914496.1

4. Magnesium (Mg+2) ABC transporter (ubtake, periplasm), EC 3.6.3.2
   ATP [cytosol] + H2O [cytosol] + Magnesium [periplasm] => ADP [cytosol] + H+ [cytosol] + Magnesium [cytosol] + Phosphate [cytosol]
   Genes: WP_012914027.1

5. Sodium proton antiporter (H:NA is 2) (periplasm)
   Sodium [cytosol] + 2 H+ [periplasm] => 2 H+ [cytosol] + Sodium [periplasm]
   Genes: WP_012914237.1

6. Ammonia reversible transport (periplasm)
   Ammonium [periplasm] <=> Ammonium [cytosol]
   Genes: none (spontaneous)

7. Nitrite transport in via proton symport, reversible (periplasm)
   H+ [periplasm] + Nitrite [periplasm] <=> H+ [cytosol] + Nitrite [cytosol]

8. O2 transport via diffusion (periplasm)
   O2 [periplasm] <=> O2 [cytosol]
   Genes: none (spontaneous)

9. Cadmium (Cd+2) transport out via proton antiport (periplasm)
   Cadmium [cytosol] + H+ [periplasm] => H+ [cytosol] + Cadmium [periplasm]
   Genes: WP_012914097.1

10. Cadmium (+2) transport in via permease (no H+)
   Cadmium [periplasm] => Cadmium [cytosol]

11. Cobalt (Co+2) ABC transporter (periplasm)
   ATP [cytosol] + Co2+ [cytosol] + H2O [cytosol] => ADP [cytosol] + H+ [cytosol] + Phosphate [cytosol] + Co2+ [periplasm]
   Genes: WP_012913680.1

12. Cobalt transport in via permease (no H+)
   Co2+ [periplasm] => Co2+ [cytosol]

13. Cobalt (Co+2) transport out via proton antiport (periplasm)
   Co2+ [cytosol] + H+ [periplasm] => H+ [cytosol] + Co2+ [periplasm]
   Genes: WP_012914097.1

14. Nickle (Ni+2) transport out via proton antiport (periplasm)
   Nickel [cytosol] + H+ [periplasm] => H+ [cytosol] + Nickel [periplasm]
   Genes: WP_012914097.1

15. Nickel (+2) transport in via permease (no H+)
   Nickel [periplasm] => Nickel [cytosol]

Genes: WP_012914097.1, WP_012913741.1, WP_012913680.1, WP_012914496.1, WP_012914027.1, WP_012914237.1